input (galaxyproject/tools-iuc): Lipopolysaccharide biosynthesis
Organism: an organism or community that the file does not name
18 reactions.
The model file names no subsystems; reactions are grouped by the subsystem or pathway that their identifiers have in BiGG, VMH, KEGG or MetaCyc, so a group may be only a fragment of its pathway.

- H2O + Phosphoenolpyruvate + D-Arabinose5-phosphate → Phosphate + 3-Deoxy-D-manno-octulosonate8-phosphate in the cytosol. phosphoenolpyruvate:D-arabinose-5-phosphate C-(1-carboxyvinyl)transferase (phosphate-hydrolysing, 2-carboxy-2-oxoethyl-forming) (EC 2.5.1.55, 4.1.2.16), no gene assigned.
- H2O + 3-Deoxy-D-manno-octulosonate8-phosphate → Phosphate + KDO in the cytosol. 3-Deoxy-D-manno-octulosonate-8-phosphate 8-phosphohydrolase (EC 3.1.3.45), no gene assigned.
- CTP + KDO → H+ + PPi + CMP-KDO in the cytosol. CTP:3-deoxy-D-manno-octulosonate cytidylyltransferase (EC 2.7.7.38), no gene assigned.
- CMP-KDO + Lipid IV(A) → H+ + CMP + KDO-lipid IV(A) in the cytosol. CMP-3-deoxy-D-manno-oct-2-ulosonate:lipid IVA 3-deoxy-D-manno-oct-2-ulosonate transferase (EC 2.4.99.12), no gene assigned.
- CMP-KDO + KDO-lipid IV(A) → H+ + CMP + kdo2-lipid iva in the cytosol. CMP-3-deoxy-D-manno-oct-2-ulosonate:(KDO)-lipid IVA 3-deoxy-D-manno-oct-2-ulosonate transferase (EC 2.4.99.13), no gene assigned.
- kdo2-lipid iva + Dodecanoyl-ACP → ACP + Lauroyl-KDO2-lipid IV(A) in the cytosol. Endotoxin Synthesis (lauroyl transferase) (EC 2.3.1.-, 2.3.1.241), no gene assigned.
- Myristoyl-ACP + Lauroyl-KDO2-lipid IV(A) → ACP + kdo2-lipid a in the cytosol. Endotoxin Synthesis (myristoyl transferase) (EC 2.3.1.-), no gene assigned.
- Sedoheptulose7-phosphate ⇌ D-Glycero-D-manno-heptose7-phosphate in the cytosol. D-glycero-beta-D-manno-heptose-7-phosphate aldose-ketose-isomerase (EC 5.3.1.28), no gene assigned.
- ATP + D-Glycero-D-manno-heptose7-phosphate → H+ + ADP + D-Glycero-D-manno-heptose1-7-bisphosphate in the cytosol. ATP:D-glycero-beta-D-manno-heptose 7-phosphate 1-phosphotransferase (EC 2.7.1.167), no gene assigned.
- H2O + D-Glycero-D-manno-heptose1-7-bisphosphate → Phosphate + D-Glycero-D-manno-heptose1-phosphate in the cytosol. D-glycero-beta-D-manno-heptose 1,7-bisphosphate 7-phosphohydrolase (EC 3.1.3.82), no gene assigned.
- ATP + D-Glycero-D-manno-heptose1-phosphate ⇌ PPi + ADP-D-glycero-D-manno-heptose in the cytosol. ATP:D-glycero-beta-D-manno-heptose 1-phosphate adenylyltransferase (EC 2.7.7.70), no gene assigned.
- ADP-D-glycero-D-manno-heptose ⇌ ADP-L-glycero-D-manno-heptose in the cytosol. ADP-D-glycero-D-manno-heptose 6-epimerase (EC 5.1.3.20), no gene assigned.
- UDP-N-acetylglucosamine + HMA → ACP + UDP-3-O-(beta-hydroxymyristoyl)-N-acetylglucosamine in the cytosol. (R)-3-Hydroxytetradecanoly-[acyl-carrier-protein]:UDP-N-acetyl-glucosamine 3-O-(3-hydroxytetradecanoyl)transferase (EC 2.3.1.129), no gene assigned.
- H2O + UDP-3-O-(beta-hydroxymyristoyl)-N-acetylglucosamine ⇌ Acetate + UDP-3-O-(beta-hydroxymyristoyl)-D-glucosamine in the cytosol. UDP-3-O-[(3R)-3-hydroxymyristoyl]-N-acetylglucosamine amidohydrolase (EC 3.5.1.108), no gene assigned.
- UDP-3-O-(beta-hydroxymyristoyl)-D-glucosamine + HMA → H+ + ACP + UDP-2,3-bis(3-hydroxytetradecanoyl)glucosamine in the cytosol. (3R)-3-hydroxymyristoyl-[acyl-carrier protein]:UDP-3-O-[(3R)-3-hydroxymyristoyl]-alpha-D-glucosamine N-acetyltransferase (EC 2.3.1.191), no gene assigned.
- H2O + UDP-2,3-bis(3-hydroxytetradecanoyl)glucosamine → 2 H+ + UMP + Lipid X in the cytosol. UDP-2,3-bis[(3R)-3-hydroxymyristoyl]-alpha-D-glucosamine 2,3-bis[(3R)-3-hydroxymyristoyl]-beta-D-glucosaminyl 1-phosphate phosphohydrolase (EC 3.6.1.54), no gene assigned.
- UDP-2,3-bis(3-hydroxytetradecanoyl)glucosamine + Lipid X ⇌ UDP + Lipid A disaccharide in the cytosol. UDP-2,3-bis(3-hydroxytetradecanoyl)glucosamine:2,3-bis-(3-hydroxytetradecanoyl)-alpha-D-glucosaminyl-1-phosphate 2,3-bis(3-hydroxytetradecanoyl)-glucosaminyltransferase (EC 2.4.1.182), no gene assigned.
- ATP + Lipid A disaccharide → H+ + ADP + Lipid IV(A) in the cytosol. ATP:2,3,2',3'-tetrakis(3-hydroxytetradecanoyl)-D-glucosaminyl-beta-D-1,6-glucosaminyl-alpha-phosphate 4-O'-phosphotransferase (EC 2.7.1.130), no gene assigned.